One subsystem of AGORA2 Streptococcus salivarius M18, a genome-scale metabolic model of Streptococcus salivarius M18, version 2.01: 27 reactions and 30 genes.

1. 4-amino-4-deoxychorismate synthase, EC 2.6.1.85
   chorismate + L-glutamine → 4-amino-4-deoxychorismate + L-glutamate  (cytosol)
   Genes: 1074494.5.1527_21.peg or 1074494.5.736_22.peg

2. 4-aminobenzoate synthase, EC 4.1.3.38
   4-amino-4-deoxychorismate → 4-Aminobenzoate + H+ + Pyruvate  (cytosol)
   Genes: 1074494.5.736_22.peg

3. dihydropteroate synthase, EC 2.5.1.15
   2-Amino-4-hydroxy-6-hydroxymethyl-7,8-dihydropteridine + 4-Aminobenzoate → Dihydropteroate + H2O  (cytosol)
   Genes: (SSALIVM18_RS07610 or WP_004183111.1) or WP_004182912.1

4. dihydrofolate synthase, EC 6.3.2.12
   ATP + Dihydropteroate + L-glutamate → ADP + 7,8-Dihydrofolate + H+ + phosphate  (cytosol)
   Genes: 1074494.5.1459_11_19.peg or 1074494.5.327_11_19.peg

5. dihydrofolate reductase, EC 1.5.1.3
   7,8-Dihydrofolate + NADP+ ⇌ Folate + NADPH  (cytosol)
   Genes: WP_004182957.1 or SSALIVM18_RS07005

6. Dihydrofolate Reductase, EC 1.5.1.3
   7,8-Dihydrofolate + H+ + NADPH ⇌ NADP+ + 5,6,7,8-Tetrahydrofolate  (cytosol)
   Genes: 1074494.5.1338_12.peg

7. 5-Formyltetrahydrofolate:L-glutamate N-formiminotransferase
   5-formyltetrahydrofolate(2-) + L-glutamate ⇌ H+ + N-Formyl-L-glutamate + 5,6,7,8-Tetrahydrofolate  (cytosol)
   Genes: WP_002886857.1 or SSALIVM18_RS02805

8. TetrahydrofolateL-glutamate gamma-ligase (ADP-forming), EC 6.3.2.17
   ATP + L-glutamate + 5,6,7,8-Tetrahydrofolate → ADP + H+ + phosphate + Tetrahydrofolyl-[Glu](2)  (cytosol)
   Genes: 1074494.5.1459_11_19.peg or 1074494.5.327_11_19.peg

9. Formate-Tetrahydrofolate Ligase, EC 6.3.2.17
   ATP + Formate + 5,6,7,8-Tetrahydrofolate → 10-Formyltetrahydrofolate + ADP + phosphate  (cytosol)
   Genes: SSALIVM18_RS04085 or WP_004182072.1

10. Folylpolyglutamate Synthetase (10Fthf), EC 6.3.2.17
   10-Formyltetrahydrofolate + ATP + 4 L-glutamate → 10-formyltetrahydrofolate-[Glu](5) + ADP + 3 H2O + H+ + phosphate  (cytosol)
   Genes: (SSALIVM18_RS01980 or WP_002886668.1 or SSALIVM18_RS07625) and (WP_004183115.1 or SSALIVM18_RS01980 or SSALIVM18_RS07625)

11. Methenyltetrahydrofolate Cyclohydrolase, EC 3.5.4.9
   H2O + 5,10-Methenyltetrahydrofolate ⇌ 10-Formyltetrahydrofolate + H+  (cytosol)
   Genes: (SSALIVM18_RS04085 or WP_004182072.1) or (SSALIVM18_RS06845 and SSALIVM18_RS06845)

12. Glutamate formiminotransferase (EC 2.1.2.5) @ Glutamate formyltransferase
   5-Formiminotetrahydrofolate + L-glutamate ⇌ N-Formimidoyl-L-glutamate + H+ + 5,6,7,8-Tetrahydrofolate  (cytosol)
   Genes: SSALIVM18_RS02805 or WP_002886857.1

13. Glycine Cleavage System, EC 2.1.2.10
   Glycine + NAD+ + 5,6,7,8-Tetrahydrofolate → CO2 + 5,10-Methylenetetrahydrofolate + NADH + Ammonium  (cytosol)
   Genes: WP_002886299.1 or SSALIVM18_RS00240

14. methylenetetrahydrofolate reductase NADPH2, EC 1.5.1.20
   5-Methyltetrahydrofolate + NADP+ ⇌ 2 H+ + 5,10-Methylenetetrahydrofolate + NADPH  (cytosol)
   Genes: SSALIVM18_RS04060

15. Methylenetetrahydrofolate Dehydrogenase (NADP), EC 1.5.1.5
   5,10-Methylenetetrahydrofolate + NADP+ ⇌ 5,10-Methenyltetrahydrofolate + NADPH  (cytosol)
   Genes: SSALIVM18_RS06845 and SSALIVM18_RS06845

16. aminomethyltransferase
   5-formyltetrahydrofolate(2-) + H+ ⇌ H2O + 5,10-Methenyltetrahydrofolate  (cytosol)
   Genes: SSALIVM18_RS00240 or WP_002886299.1

17. rxn03005
   N2-Formyl-N1-(5-phospho-D-ribosyl)glycinamide + 2 H+ + 5,6,7,8-Tetrahydrofolate ⇌ N1-(5-Phospho-D-ribosyl)glycinamide + H2O + 5,10-Methenyltetrahydrofolate  (cytosol)
   Genes: SSALIVM18_RS00240 or WP_002886299.1

18. dihydropteroate synthase, EC 2.5.1.15
   2-Amino-4-hydroxy-6-hydroxymethyl-7,8-dihydropteridine diphosphate + 4-Aminobenzoate → Dihydropteroate + Diphosphate  (cytosol)
   Genes: 1074494.5.1456.peg

19. alkaline phosphatase (Dihydroneopterin), EC 3.1.3.1
   7,8-dihydroneopterin 3-triphosphate(4-) + 3 H2O → Dihydroneopterin + 2 H+ + 3 phosphate  (cytosol)
   Genes: WP_004182926.1

20. dihydroneopterin aldolase, EC 4.1.2.25
   Dihydroneopterin → 2-Amino-4-hydroxy-6-hydroxymethyl-7,8-dihydropteridine + glycolaldehyde  (cytosol)
   Genes: 1074494.5.1454_7.peg

21. 2-amino-4-hydroxy-6-hydroxymethyldihydropteridine diphosphokinase, EC 2.7.6.3
   2-Amino-4-hydroxy-6-hydroxymethyl-7,8-dihydropteridine + ATP → 2-Amino-4-hydroxy-6-hydroxymethyl-7,8-dihydropteridine diphosphate + AMP + H+  (cytosol)
   Genes: 1074494.5.1453.peg

22. Meso-diaminopimelate D-dehydrogenase, EC 1.4.1.16
   meso-2,6-Diaminoheptanedioate + H2O + NADP+ ⇌ H+ + L-2-Amino-6-oxopimelate + NADPH + Ammonium  (cytosol)
   Genes: 1074494.5.200.peg

23. 5-Formethyltetrahydrofolate Cyclo-Ligase, EC 6.3.3.2
   5-formyltetrahydrofolate(2-) + ATP → ADP + 5,10-Methenyltetrahydrofolate + phosphate  (cytosol)
   Genes: WP_002886996.1 or SSALIVM18_RS09295

24. GTP 7, 8-8, 9-Dihydrolase, EC 3.5.4.16
   GTP + H2O → Formamidopyrimidine nucleoside triphosphate  (cytosol)
   Genes: SSALIVM18_RS07615

25. Formamidopyrimidine Nucleoside Triphosphate 7, 8-8, 9-Dihydrolase, EC 3.5.4.16
   Formamidopyrimidine nucleoside triphosphate + H2O → 2,5-Diaminopyrimidine nucleoside triphosphate + Formate + H+  (cytosol)
   Genes: SSALIVM18_RS07615

26. GTP 7, 8-8, 9-Dihydrolase, EC 3.5.4.16
   2,5-Diaminopyrimidine nucleoside triphosphate → 2,5-Diamino-6-(5-triphosphoryl-3,4-trihydroxy-2-oxopentyl)- amino-4-oxopyrimidine  (cytosol)
   Genes: SSALIVM18_RS07615

27. 2-Amino-4-Hydroxy-6- (Erythro-1, 2, 3-Trihydroxypropyl) Dihydropteridine Triphosphate 7, 8-8, 9-Dihydrolase, EC 3.5.4.16
   7,8-dihydroneopterin 3-triphosphate(4-) + H2O → 2,5-Diamino-6-(5-triphosphoryl-3,4-trihydroxy-2-oxopentyl)- amino-4-oxopyrimidine  (cytosol)
   Genes: SSALIVM18_RS07615

Subsystem: Folate metabolism